One subsystem of output_orthofinder_from_ec042 (PaulineGHG/aucomana), a genome-scale metabolic model of an organism or community that the file does not name: 3 reactions and 3 genes.

1. putative glycerol-3-phosphate cytidylyltransferase
   sn-glycerol 3-phosphate + CTP + H+ => CDP-glycerol + diphosphate  (cytosol)
   Genes: c3696

2. undecaprenyl-phosphate alpha-N-acetylglucosaminyltransferase
   UDP-N-acetyl-α-D-glucosamine + di-trans,octa-cis-undecaprenyl phosphate => α-D-GlcNAc-PP-Und + UMP  (cytosol)
   Genes: c4704

3. UDP-N-acetyl-D-glucosamine 2-epimerase
   UDP-N-acetyl-α-D-glucosamine <=> UDP-N-acetyl-α-D-mannosamine  (cytosol)
   Genes: c4706

Subsystem: poly(glycerol phosphate) wall teichoic acid biosynthesis